Tyrosine metabolism in Staphylococcus aureus subsp aureus 21172
Subsystem of AGORA2 Staphylococcus aureus subsp aureus 21172, a genome-scale metabolic model of Staphylococcus aureus subsp aureus 21172, version 2.01. It holds 3 reactions and 5 genes.

reaction | equation | compartment | EC | gene rule | PMID
PPND: prephenate dehydrogenase | NAD+ + Prephenate => 3-(4-hydroxyphenyl)pyruvate + CO2 + NADH | cytosol | 1.3.1.12 | 904723.3.501_15.peg | -
TYRTA: Tyrosine Transaminase | 2-Oxoglutarate + L-tyrosine <=> 3-(4-hydroxyphenyl)pyruvate + L-glutamate | cytosol | 2.6.1.1, 2.6.1.5, 2.6.1.57, 2.6.1.9 | 904723.3.1482_21.peg or 904723.3.1825_21.peg or 904723.3.1884_17.peg | -
PPND2: PrephenateNADP+ oxidoreductase(decarboxylating) | NADP+ + Prephenate => 3-(4-hydroxyphenyl)pyruvate + CO2 + NADPH | cytosol | 1.3.1.13 | SA21172_RS06380 | -